698952.3 (emmamglass/Gardnerella_Pangenome): genome-scale metabolic model of Gardnerella vaginalis 0288E
File 698952.3.sbml in the GitHub repository emmamglass/Gardnerella_Pangenome.

The model has 806 reactions, 902 metabolites and 503 genes. Metabolites by compartment: cytosol 857, extracellular 45.
The model file names no subsystems; reactions are grouped by the subsystem or pathway that their identifiers have in BiGG, VMH, KEGG or MetaCyc, so a group may be only a fragment of its pathway.

Subsystems (reactions, genes):
- Reactions with no subsystem: 101, 71
- Purine metabolism: 68, 73
- Exchange and demand reactions: 46, 0
- Transport: 42, 0
- Pyrimidine metabolism: 38, 52
- Fatty acid biosynthesis: 36, 5
- Glycolysis / Gluconeogenesis: 20, 31
- Metabolism of xenobiotics by cytochrome P450: 20, 2
- Aminoacyl-tRNA biosynthesis: 19, 24
- Pentose phosphate pathway: 16, 23
- Galactose metabolism: 16, 19
- Cysteine and methionine metabolism: 15, 19
- Arginine and proline metabolism: 15, 12
- Porphyrin and chlorophyll metabolism: 14, 14
- Amino sugar and nucleotide sugar metabolism: 14, 13
- Starch and sucrose metabolism: 14, 20
- One carbon pool by folate: 14, 9
- Nicotinate and nicotinamide metabolism: 12, 14
- Phenylalanine, tyrosine and tryptophan biosynthesis: 12, 12
- Folate biosynthesis: 11, 5
- Alanine, aspartate and glutamate metabolism: 11, 14
- Glycine, serine and threonine metabolism: 11, 12
- Biosynthesis of unsaturated fatty acids: 10, 1
- Thiamine metabolism: 9, 8
- Terpenoid backbone biosynthesis: 9, 7
- Phenylalanine metabolism: 8, 11
- Peptidoglycan biosynthesis: 8, 12
- Pentose and glucuronate interconversions: 8, 8
- Fructose and mannose metabolism: 8, 8
- Glycerolipid metabolism: 8, 11
- Pantothenate and CoA biosynthesis: 8, 6
- Glycerophospholipid metabolism: 6, 6
- Selenocompound metabolism: 6, 14
- Drug metabolism - other enzymes: 6, 5
- Streptomycin biosynthesis: 6, 11
- Tyrosine metabolism: 5, 5
- Propanoate metabolism: 5, 6
- Drug metabolism - cytochrome P450: 4, 2
- Aminobenzoate degradation: 4, 4
- Glyoxylate and dicarboxylate metabolism: 4, 4
- Pyruvate metabolism: 4, 4
- Sphingolipid metabolism: 4, 7
- Valine, leucine and isoleucine degradation: 4, 3
- Limonene and pinene degradation: 4, 1
- Riboflavin metabolism: 4, 3
- Primary bile acid biosynthesis: 4, 1
- Inositol phosphate metabolism: 4, 1
- Vitamin B6 metabolism: 4, 4
- Tryptophan metabolism: 3, 3
- Lysine biosynthesis: 3, 6
- Valine, leucine and isoleucine biosynthesis: 3, 3
- D-Glutamine and D-glutamate metabolism: 3, 5
- Fatty acid elongation: 3, 2
- Carbon fixation in photosynthetic organisms: 3, 4
- Chloroalkane and chloroalkene degradation: 2, 3
- Naphthalene degradation: 2, 2
- Fatty Acid Degradation: 2, 3
- D-Alanine metabolism: 2, 4
- Citrate cycle (TCA cycle): 2, 3
- Glutathione metabolism: 2, 1
- Biotin metabolism: 2, 2
- Ubiquinone and other terpenoid-quinone biosynthesis: 2, 3
- Butanoate metabolism: 2, 2
- Nitrogen metabolism: 2, 4
- Histidine metabolism: 2, 1
- Taurine and hypotaurine metabolism: 2, 2
- Methane metabolism: 2, 2
- Cyanoamino acid metabolism: 2, 1
- yersiniabactin biosynthesis: 2, 0
- Retinol metabolism: 1, 1
- superpathway of seleno-compound metabolism: 1, 2
- Styrene degradation: 1, 2
- glycerol degradation V: 1, 1
- Butirosin and neomycin biosynthesis: 1, 1
- Steroid hormone biosynthesis: 1, 1
- Zeatin biosynthesis: 1, 1
- ribose phosphorylation: 1, 1
- Ascorbate and aldarate metabolism: 1, 1
- lactose degradation II: 1, 4
- cyanate degradation: 1, 2
- phenazine-1-carboxylate biosynthesis: 1, 1
- base-degraded thiamine salvage: 1, 1
- Caprolactam degradation: 1, 1
- Sulfur metabolism: 1, 1
- Biosynthesis of ansamycins: 1, 2
- molybdenum cofactor biosynthesis: 1, 3
- Chlorocyclohexane and chlorobenzene degradation: 1, 1
- S-methyl-5'-thioadenosine degradation III: 1, 1
- Synthesis and degradation of ketone bodies: 1, 1
- Nitrotoluene degradation: 1, 1
- Glycosphingolipid biosynthesis - ganglio series: 1, 3
- Phenylpropanoid biosynthesis: 1, 1
- enterobacterial common antigen biosynthesis: 1, 1
- Steroid biosynthesis: 1, 0
- superpathway of chorismate metabolism: 1, 0
- sulfide oxidation IV (metazoa): 1, 0
- hydrogen sulfide biosynthesis II (mammalian): 1, 0
- indolmycin biosynthesis: 1, 0
- oleate biosynthesis III (cyanobacteria): 1, 0
- superpathway of indole-3-acetate conjugate biosynthesis: 1, 0
- superpathway of coenzyme A biosynthesis III (mammals): 1, 0
- assimilatory sulfate reduction II: 1, 0
- sulfur oxidation II (Fe+3-dependent): 1, 0
- lovastatin biosynthesis: 1, 0
- nitrogen fixation I (ferredoxin): 1, 0
- hydrogen production I: 1, 0
- heptadecane biosynthesis: 1, 0
- 1,3-propanediol biosynthesis (engineered): 1, 0

Biomass reaction Biomass Reaction: 0.4 Protein biosynthesis + 0.15 RNA transcription + 0.05 DNA replication + 0.05 Lipid + 0.2 Cofactor Pool + 20 H2O + 20 ATP => Biomass + 20 ADP + 20 Phosphate